Path2Models BMID000000141671: Glucosinolate biosynthesis
Organism: Streptococcus dysgalactiae subsp. equisimilis (strain GGS_124)
3 reactions and 2 genes.
The model assigns no subsystems; reactions are grouped by the KEGG pathway of their KEGG reaction, so a group may be only a fragment of its pathway. Arrows are two-way because the pipeline did not curate directions.

1. L-Valine:2-oxoglutarate aminotransferase (MNXR32586_i), EC 2.6.1.42, 2.6.1.6
   3-methyl-2-oxobutanoate + L-glutamate <-> L-valine zwitterion + 2-oxoglutarate  (intracellular)
   Genes: SDEG_1170 or SDEG_1849

2. L-Isoleucine:2-oxoglutarate aminotransferase (MNXR31743_i), EC 2.6.1.42, 2.6.1.67
   2-oxoglutarate + L-isoleucine zwitterion <-> (S)-3-methyl-2-oxovalerate + L-glutamate  (intracellular)
   Genes: SDEG_1170

3. L-Leucine:2-oxoglutarate aminotransferase (MNXR31792_i), EC 2.6.1.42, 2.6.1.6, 2.6.1.67
   4-methyl-2-oxopentanoate + L-glutamate <-> L-leucine zwitterion + 2-oxoglutarate  (intracellular)
   Genes: SDEG_1170